P3_B4 (Mvgnu/glyclact): PHAs Metabolism
Organism: an organism or community that the file does not name
13 reactions and 1 gene.
The model file names no subsystems; reactions are grouped by the subsystem or pathway that their identifiers have in BiGG, VMH, KEGG or MetaCyc, so a group may be only a fragment of its pathway.

reaction | equation | compartment | EC | gene rule | PMID
RECOAH10: 3 hydroxyacyl Coa dehydratase   3R  3 hydroxynonanoyl CoA | 3 Hydroxynonanoyl CoA ⇌ H2O + Nona 2 enoyl CoA | cytosol | - | IMMFLOJA_00097 | -
RECOAH12: 3 hydroxyacyl Coa dehydratase   3R  3 hydroxyphenylnonanoyl CoA | 3 Hydroxyphenylnonanoyl CoA ⇌ H2O + Phenyl nona 2 enoyl CoA | cytosol | - | IMMFLOJA_00097 | -
RECOAH13: 3 hydroxyacyl Coa dehydratase   3R  3 hydroxyphenyloctanoyl CoA | 3 Hydroxyphenyloctanoyl CoA ⇌ H2O + Phenyl octa 2 enoyl CoA | cytosol | - | IMMFLOJA_00097 | -
RECOAH14: 3 hydroxyacyl Coa dehydratase   3R  3 hydroxyphenylheptanoyl CoA | 3 Hydroxyphenylheptanoyl CoA ⇌ H2O + Phenyl hepta 2 enoyl CoA | cytosol | - | IMMFLOJA_00097 | -
RECOAH15: 3 hydroxyacyl Coa dehydratase   3R  3 hydroxyphenylhexanoyl CoA | 3 Hydroxyphenylhexanoyl CoA ⇌ H2O + Phenyl hexa 2 enoyl CoA | cytosol | - | IMMFLOJA_00097 | -
RECOAH16: 3 hydroxyacyl Coa dehydratase   3R  3 hydroxyphenylpentanoyl CoA | 3 Hydroxyphenylpentanoyl CoA ⇌ H2O + Phenyl pent 2 enoyl CoA | cytosol | - | IMMFLOJA_00097 | -
RECOAH19: 3 hydroxyacyl Coa dehydratase   3R  3 hydroxy 6 acetylthiohexanoyl CoA | 3 Hydroxy 6 acetylthiohexanoyl CoA ⇌ 6 acetylthiohex 2 enoyl CoA + H2O | cytosol | - | IMMFLOJA_00097 | -
RECOAH8: 3 hydroxyacyl Coa dehydratase   3R  3 hydroxypentanoyl CoA | 3 Hydroxpypentoyl CoA ⇌ H2O + Pent-2-enoyl-CoA | cytosol | - | IMMFLOJA_00097 | -
RECOAH9: 3 hydroxyacyl Coa dehydratase   3R  3 hydroxyheptanoyl CoA | 3 Hydroxyheptanoyl CoA ⇌ H2O + Hep 2 enoyl CoA | cytosol | - | IMMFLOJA_00097 | -
RHACOAR60: 3R  3 Hydroxyacyl CoANADP oxidoreductase | 3-Oxohexanoyl-CoA + H+ + NADPH ⇌ (R)-Hydroxyhexanoyl-CoA + NADP+ | cytosol | 1.1.1.36 | - | -
RECOAH2: 3 hydroxyacyl Coa dehydratase   3R  3 hydroxyhexanoyl CoA | (R)-Hydroxyhexanoyl-CoA ⇌ H2O + Trans-Hex-2-enoyl-CoA | cytosol | - | IMMFLOJA_00097 | -
RHACOAR80: 3R  3 Hydroxyacyl CoANADP oxidoreductase | 3-Oxooctanoyl-CoA + H+ + NADPH ⇌ (R)-Hydroxyoctanoyl-CoA + NADP+ | cytosol | 1.1.1.36 | - | -
RECOAH3: 3 hydroxyacyl Coa dehydratase   3R  3 hydroxyoctanoyl CoA | (R)-Hydroxyoctanoyl-CoA ⇌ H2O + Trans-Oct-2-enoyl-CoA | cytosol | - | IMMFLOJA_00097 | -